Cysteine and methionine metabolism in Alkaliphilus oremlandii (strain OhILAs)
Subsystem of Path2Models BMID000000140821, a genome-scale metabolic model of Alkaliphilus oremlandii (strain OhILAs). It holds 33 reactions and 40 genes.
The model assigns no subsystems; reactions are grouped by the KEGG pathway of their KEGG reaction, so a group may be only a fragment of its pathway. Arrows are two-way because the pipeline did not curate directions.

1. ATP:L-aspartate 4-phosphotransferase, EC 2.7.2.4
   ATP + L-aspartate(1-) <=> 4-phosphonato-L-aspartic acid(2-) + ADP  (intracellular)
   Genes: Clos_0545 or MetaCyc_GHBG_563_MONOMER

2. L-Aspartate-4-semialdehyde:NADP+ oxidoreductase (phosphorylating), EC 1.2.1.11
   H(+) + 4-phosphonato-L-aspartic acid(2-) + NADPH <=> L-aspartate 4-semialdehyde + NADP(+) + phosphate  (intracellular)
   Genes: Clos_1162 or MetaCyc_GHBG_1188_MONOMER

3. L-Homoserine:NAD+ oxidoreductase, EC 1.1.1.3
   H(+) + NADH(2-) + L-aspartate 4-semialdehyde <=> L-homoserine zwitterion + NAD(+)  (intracellular)
   Genes: Clos_2186

4. L-homoserine:NADP+ oxidoreductase, EC 1.1.1.3
   H(+) + L-aspartate 4-semialdehyde + NADPH <=> L-homoserine zwitterion + NADP(+)  (intracellular)
   Genes: Clos_2186 or MetaCyc_GHBG_2247_MONOMER

5. Methylthioadenosine methylthioribohydrolase, EC 3.2.2.16, 3.2.2.9
   adenine + 5-S-methyl-5-thio-alpha-D-ribofuranose <=> 5'-S-methyl-5'-thioadenosine + H2O  (intracellular)
   Genes: Clos_1412

6. S-adenosylmethioninamine:putrescine 3-aminopropyltransferase, EC 2.5.1.16
   H(+) + spermidine(3+) + 5'-S-methyl-5'-thioadenosine <=> putrescine + S-adenosylmethioninaminium  (intracellular)
   Genes: Clos_0384 or MetaCyc_GHBG_399_MONOMER

7. S-adenosyl-L-methionine carboxy-lyase [(5-deoxy-5-adenosyl)(3-aminopropyl)methylsulfonium-forming], EC 4.1.1.50
   H(+) + S-adenosyl-L-methionine <=> CO(2) + S-adenosylmethioninaminium  (intracellular)
   Genes: Clos_0382 or MetaCyc_GHBG_397_MONOMER

8. S-adenosylmethioninamine:spermidine 3-aminopropyltransferase, EC 2.5.1.16, 2.5.1.22
   H(+) + 5'-S-methyl-5'-thioadenosine + spermine(4+) <=> spermidine(3+) + S-adenosylmethioninaminium  (intracellular)
   Genes: Clos_0384

9. L-cystathionine L-homocysteine-lyase (deaminating; pyruvate-forming), EC 4.4.1.8
   H2O + L-cystathionine dizwitterion <=> homocysteine zwitterion + NH4(+) + pyruvate  (intracellular)
   Genes: Clos_1074 or MetaCyc_GHBG_1100_MONOMER

10. 5-Methyltetrahydrofolate:L-homocysteine S-methyltransferase, EC 2.1.1.13, 2.1.1.14
   L-methionine zwitterion + (6S)-5,6,7,8-tetrahydrofolate <=> homocysteine zwitterion + 5-methyltetrahydrofolate(2-)  (intracellular)
   Genes: Clos_0080 or MetaCyc_GHBG_95_MONOMER

11. S-(5-deoxy-D-ribos-5-yl)-L-homocysteine homocysteine-lyase [(4S)-4,5-dihydroxypentan-2,3-dione-forming], EC 4.4.1.21
   homocysteine zwitterion + (S)-4,5-dihydroxypentane-2,3-dione <=> S-(5-deoxy-D-ribos-5-yl)-L-homocysteine zwitterion  (intracellular)
   Genes: Clos_1075 or MetaCyc_GHBG_1101_MONOMER

12. S-Adenosyl-L-homocysteine homocysteinylribohydrolase, EC 3.2.2.9
   adenine + S-(5-deoxy-D-ribos-5-yl)-L-homocysteine zwitterion <=> S-adenosyl-L-homocysteine + H2O  (intracellular)
   Genes: Clos_1412 or MetaCyc_GHBG_1442_MONOMER

13. S-Adenosyl-L-methionine:DNA (cytosine-5-)-methyltransferase, EC 2.1.1.37
   H(+) + a DNA 5-methylcytosine + S-adenosyl-L-homocysteine <=> DNA-Cytosines + S-adenosyl-L-methionine  (intracellular)
   Genes: Clos_1855 or Clos_1897 or Clos_2029 or MetaCyc_GHBG_1955_MONOMER or MetaCyc_GHBG_1913_MONOMER or MetaCyc_GHBG_2090_MONOMER

14. ATP:L-methionine S-adenosyltransferase, EC 2.5.1.6
   H2O + ATP + L-methionine zwitterion <=> diphosphate(3-) + S-adenosyl-L-methionine + phosphate  (intracellular)
   Genes: Clos_2531 or MetaCyc_GHBG_2644_MONOMER

15. S-Adenosyl-L-methionine:L-homocysteine S-methyltransferase, EC 2.1.1.-, 2.1.1.10
   H(+) + S-adenosyl-L-homocysteine + L-methionine zwitterion <=> homocysteine zwitterion + S-adenosyl-L-methionine  (intracellular)
   Genes: Clos_0080 or MetaCyc_GHBG_95_MONOMER

16. Trimethylaminoacetate:L-homosysteine S-methyltransferase, EC 2.1.1.5
   homocysteine zwitterion + betaine <=> N,N-dimethylglycine zwitterion + L-methionine zwitterion  (intracellular)
   Genes: Clos_0080

17. 5-Methyltetrahydropteroyltri-L-glutamate:L-homocysteine S-methyltransferase, EC 2.1.1.14
   homocysteine zwitterion + 5-methyltetrahydropteroyltri-L-glutamate(4-) <=> tetrahydropteroyltri-L-glutamate(4-) + L-methionine zwitterion  (intracellular)
   Genes: Clos_0080

18. N-Formyl-L-methionine amidohydrolase, EC 3.5.1.31
   H2O + N-formyl-L-methioninate <=> formate + L-methionine zwitterion  (intracellular)
   Genes: MetaCyc_GHBG_1240_MONOMER

19. L-serine hydro-lyase (adding homocysteine; L-cystathionine-forming), EC 4.2.1.22
   H2O + L-cystathionine dizwitterion <=> homocysteine zwitterion + L-serine  (intracellular)
   Genes: MetaCyc_GHBG_348_MONOMER

20. acetyl-CoA:L-serine O-acetyltransferase, EC 2.3.1.30
   CoA + O-acetyl-L-serine zwitterion <=> acetyl-CoA(4-) + L-serine  (intracellular)
   Genes: Clos_0468 or MetaCyc_GHBG_486_MONOMER

21. L-Serine hydro-lyase, EC 4.3.1.17
   2-aminoacrylic acid + H2O <=> L-serine  (intracellular)
   Genes: Clos_1741 or Clos_1742

22. L-Cystine L-Cysteine-lyase (deaminating), EC 4.4.1.1, 4.4.1.8
   H2O + L-cystine zwitterion <=> NH4(+) + pyruvate + 3-disulfanyl-L-alanine zwitterion  (intracellular)
   Genes: Clos_1074

23. L-Cysteine hydrogen-sulfide-lyase (deaminating; pyruvate-forming), EC 4.1.99.1, 4.4.1.1, 4.4.1.8
   H2O + L-cysteine zwitterion <=> H(+) + NH4(+) + pyruvate + hydrogen sulfide  (intracellular)
   Genes: Clos_1074

24. O3-acetyl-L-serine:hydrogen-sulfide 2-amino-2-carboxyethyltransferase, EC 2.5.1.47, 2.5.1.49, 2.5.1.65, 4.2.99.8
   acetate + L-cysteine zwitterion <=> O-acetyl-L-serine zwitterion + hydrogen sulfide  (intracellular)
   Genes: Clos_0333 or Clos_0825 or Clos_1073 or MetaCyc_GHBG_348_MONOMER

25. O3-Acetyl-L-serine acetate-lyase (adding hydrogen sulfide), EC 2.5.1.47, 2.5.1.48
   H(+) + S-sulfo-L-cysteine + acetate <=> trioxidosulfanidosulfate(1-) + O-acetyl-L-serine zwitterion  (intracellular)
   Genes: MetaCyc_GHBG_348_MONOMER

26. 3-Mercaptopyruvate:cyanide sulfurtransferase, EC 2.8.1.2
   pyruvate + trioxidosulfanidosulfate(1-) <=> 3-mercaptopyruvate + HSO(3)(-)  (intracellular)
   Genes: Clos_0398

27. L-cysteine:2-oxoglutarate aminotransferase, EC 2.6.1.1
   2-oxoglutarate + L-cysteine zwitterion <=> 3-mercaptopyruvate + glutamate(1-)  (intracellular)
   Genes: Clos_0851 or Clos_1546

28. L-Cysteine:2-oxoglutarate aminotransferase, EC 2.6.1.1, 2.6.1.3
   2-oxoglutarate + L-cysteine zwitterion <=> 3-mercaptopyruvate + L-glutamate  (intracellular)
   Genes: Clos_0851 or Clos_1546

29. L-cysteate:2-oxoglutarate aminotransferase, EC 2.6.1.1
   2-oxoglutarate + L-cysteate(1-) <=> 3-sulfonatopyruvate(2-) + L-glutamate  (intracellular)
   Genes: Clos_0851 or Clos_1546 or MetaCyc_GHBG_2084_MONOMER or MetaCyc_GHBG_2365_MONOMER

30. 3-sulfino-L-alanine:2-oxoglutarate aminotransferase, EC 2.6.1.-, 2.6.1.1
   2-oxoglutarate + 3-sulfino-L-alanine <=> 3-sulfinyl-pyruvate + L-glutamate  (intracellular)
   Genes: Clos_0851 or Clos_1546

31. O-Succinyl-L-homoserine succinate-lyase (deaminating; 2-oxobutanoate-forming), EC 2.5.1.48, 4.2.99.9
   H(+) + H2O + O-succinyl-L-homoserinate(1-) <=> 2 H(+) + NH4(+) + 2-oxobutanoate + succinate(2-)  (intracellular)
   Genes: MetaCyc_GHBG_1100_MONOMER

32. L-cystathionine cysteine-lyase (deaminating; 2-oxobutanoate-forming), EC 4.4.1.1
   H2O + L-cystathionine dizwitterion <=> NH4(+) + 2-oxobutanoate + L-cysteine zwitterion  (intracellular)
   Genes: MetaCyc_GHBG_1100_MONOMER

33. O-Succinyl-L-homoserine succinate-lyase (adding cysteine), EC 2.5.1.48, 4.2.99.9
   H(+) + succinate(2-) + L-cystathionine dizwitterion <=> L-cysteine zwitterion + O-succinyl-L-homoserinate(1-)  (intracellular)
   Genes: MetaCyc_GHBG_1100_MONOMER